L-isoleucine biosynthesis V in an organism or community that the file does not name
Subsystem of C_scindens_ATCC35704 (cumbof/muODE), a genome-scale metabolic model of an organism or community that the file does not name. It holds 6 reactions and 1 gene.

1. Acetate:CoA ligase (AMP-forming) (rxn00175_c0), EC 6.2.1.1
   ATP + CoA + Acetate → PPi + H+ + AMP + Acetyl-CoA  (cytosol)

2. ATP:acetate adenylyltransferase (rxn00226_c0), EC 6.2.1.1
   ATP + Acetate → PPi + Acetyl adenylate  (cytosol)

3. acetyl adenylate:CoA acetyltransferase (rxn00176_c0), EC 6.2.1.1
   CoA + Acetyl adenylate → H+ + AMP + Acetyl-CoA  (cytosol)

4. L-Leucine:2-oxoglutarate aminotransferase (rxn00806_c0), EC 2.6.1.42
   2-Oxoglutarate + L-Leucine ⇌ L-Glutamate + 4MOP  (cytosol)
   Genes: CP036170_1_3327

5. L-Valine:2-oxoglutarate aminotransferase (rxn00903_c0), EC 2.6.1.42
   2-Oxoglutarate + L-Valine ⇌ L-Glutamate + 3-Methyl-2-oxobutanoate  (cytosol)
   Genes: CP036170_1_3327

6. L-Isoleucine:2-oxoglutarate aminotransferase (rxn01575_c0), EC 2.6.1.42
   2-Oxoglutarate + L-Isoleucine ⇌ L-Glutamate + 3MOP  (cytosol)
   Genes: CP036170_1_3327